assimilatory sulfate reduction II in an organism or community that the file does not name
Subsystem of bsubtilis (hollowjellyfish0405/GEM-Analysis-gapseq-AlphaGEM-Zebrafish), a genome-scale metabolic model of an organism or community that the file does not name. It holds 4 reactions and 5 genes.

reaction | equation | compartment | EC | gene rule | PMID
ATP:sulfate adenylyltransferase | ATP + Sulfate ⇌ PPi + APS | cytosol | 2.7.7.4 | sp_O06736_O06736 or sp_O34764_O34764 | -
AMP,sulfite:glutathione-disulfide oxidoreductase (adenosine-5'-phosphosulfate-forming) | 2 GSH + APS → H+ + AMP + Oxidized glutathione + Sulfite | cytosol | 1.8.4.9 | sp_O06737_O06737 or sp_P94498_P94498 | -
sulphite reductase | 6 H+ + Sulfite + 6 Reducedferredoxin → 3 H2O + H2S + 6 Oxidizedferredoxin | cytosol | 1.8.7.1 | sp_O32213_O32213 | -
ATP:selenate adenylyltransferase | ATP + Selenate → PPi + H+ + Adenylylselenate | cytosol | 2.7.7.4 | sp_O06736_O06736 or sp_O34764_O34764 | -